A KEGG organism pathway
Organism: Shewanella marisflavi (Prokaryotes > Bacteria > other Gammaproteobacteria > Shewanella)
The steps and any description are KEGG's general ones. This genome's genes are matched to them by orthology.

Reaction sequence 1:
(1) Acetyl-[acyl-carrier protein] + Malonyl-[acyl-carrier protein] => Acetoacetyl-[acp]. Acetyl-[acyl-carrier protein] + Malonyl-[acyl-carrier protein] <=> Acetoacetyl-[acp] + CO2 + Acyl-carrier protein (R04355, EC 2.3.1.179, 2.3.1.41). Catalysed by 3-oxoacyl-[acyl-carrier-protein] synthase I: CFF01_07255, CFF01_17320; 3-oxoacyl-[acyl-carrier-protein] synthase II: fabF (CFF01_11315), CFF01_17335.
(2) Acetoacetyl-[acp] => (3R)-3-Hydroxybutanoyl-[acyl-carrier protein]. (3R)-3-Hydroxybutanoyl-[acyl-carrier protein] + NADP+ <=> Acetoacetyl-[acp] + NADPH + H+ (R04533, EC 1.1.1.100). Catalysed by 3-oxoacyl-[acyl-carrier protein] reductase: fabG (CFF01_10985), fabG (CFF01_11325), CFF01_17330.
(3) (3R)-3-Hydroxybutanoyl-[acyl-carrier protein] => But-2-enoyl-[acyl-carrier protein]. (3R)-3-Hydroxybutanoyl-[acyl-carrier protein] <=> But-2-enoyl-[acyl-carrier protein] + H2O (R04428, EC 4.2.1.59). Catalysed by 3-hydroxyacyl-[acyl-carrier protein] dehydratase / trans-2-decenoyl-[acyl-carrier protein] isomerase: CFF01_10290; 3-hydroxyacyl-[acyl-carrier-protein] dehydratase: fabZ (CFF01_06195).
(4) But-2-enoyl-[acyl-carrier protein] => Butyryl-[acp]. Butyryl-[acp] + NAD+ <=> But-2-enoyl-[acyl-carrier protein] + NADH + H+ (R04429, EC 1.3.1.9). Catalysed by enoyl-[acyl-carrier protein] reductase / trans-2-enoyl-CoA reductase (NAD+): CFF01_06785.
(5) Butyryl-[acp] + Malonyl-[acyl-carrier protein] => 3-Oxohexanoyl-[acp]. Butyryl-[acp] + Malonyl-[acyl-carrier protein] <=> 3-Oxohexanoyl-[acp] + CO2 + Acyl-carrier protein (R04952, EC 2.3.1.179, 2.3.1.41). Catalysed by 3-oxoacyl-[acyl-carrier-protein] synthase I: CFF01_07255, CFF01_17320; 3-oxoacyl-[acyl-carrier-protein] synthase II: fabF, CFF01_17335.
(6) 3-Oxohexanoyl-[acp] => (3R)-3-Hydroxyhexanoyl-[acyl-carrier protein]. (3R)-3-Hydroxyhexanoyl-[acyl-carrier protein] + NADP+ <=> 3-Oxohexanoyl-[acp] + NADPH + H+ (R04953, EC 1.1.1.100). Catalysed by 3-oxoacyl-[acyl-carrier protein] reductase: fabG, CFF01_17330.
(7) (3R)-3-Hydroxyhexanoyl-[acyl-carrier protein] => trans-Hex-2-enoyl-[acp]. (3R)-3-Hydroxyhexanoyl-[acyl-carrier protein] <=> trans-Hex-2-enoyl-[acp] + H2O (R04954, EC 4.2.1.59). Catalysed by 3-hydroxyacyl-[acyl-carrier protein] dehydratase / trans-2-decenoyl-[acyl-carrier protein] isomerase: CFF01_10290; 3-hydroxyacyl-[acyl-carrier-protein] dehydratase: fabZ.
(8) trans-Hex-2-enoyl-[acp] => Hexanoyl-[acp]. Hexanoyl-[acp] + NAD+ <=> trans-Hex-2-enoyl-[acp] + NADH + H+ (R04955, EC 1.3.1.9). Catalysed by enoyl-[acyl-carrier protein] reductase / trans-2-enoyl-CoA reductase (NAD+): CFF01_06785.
(9) Hexanoyl-[acp] + Malonyl-[acyl-carrier protein] => 3-Oxooctanoyl-[acp]. Hexanoyl-[acp] + Malonyl-[acyl-carrier protein] <=> 3-Oxooctanoyl-[acp] + CO2 + Acyl-carrier protein (R04957, EC 2.3.1.179, 2.3.1.41). Catalysed by 3-oxoacyl-[acyl-carrier-protein] synthase I: CFF01_07255, CFF01_17320; 3-oxoacyl-[acyl-carrier-protein] synthase II: fabF, CFF01_17335.
(10) 3-Oxooctanoyl-[acp] => (3R)-3-Hydroxyoctanoyl-[acyl-carrier protein]. (3R)-3-Hydroxyoctanoyl-[acyl-carrier protein] + NADP+ <=> 3-Oxooctanoyl-[acp] + NADPH + H+ (R04536, EC 1.1.1.100). Catalysed by 3-oxoacyl-[acyl-carrier protein] reductase: fabG, CFF01_17330.
(11) (3R)-3-Hydroxyoctanoyl-[acyl-carrier protein] => trans-Oct-2-enoyl-[acp]. (3R)-3-Hydroxyoctanoyl-[acyl-carrier protein] <=> trans-Oct-2-enoyl-[acp] + H2O (R04537, EC 4.2.1.59). Catalysed by 3-hydroxyacyl-[acyl-carrier protein] dehydratase / trans-2-decenoyl-[acyl-carrier protein] isomerase: CFF01_10290; 3-hydroxyacyl-[acyl-carrier-protein] dehydratase: fabZ.
(12) trans-Oct-2-enoyl-[acp] => Octanoyl-[acp]. Octanoyl-[acp] + NAD+ <=> trans-Oct-2-enoyl-[acp] + NADH + H+ (R04958, EC 1.3.1.9). Catalysed by enoyl-[acyl-carrier protein] reductase / trans-2-enoyl-CoA reductase (NAD+): CFF01_06785.
(13) Octanoyl-[acp] + Malonyl-[acyl-carrier protein] => 3-Oxodecanoyl-[acp]. Octanoyl-[acp] + Malonyl-[acyl-carrier protein] <=> 3-Oxodecanoyl-[acp] + CO2 + Acyl-carrier protein (R04960, EC 2.3.1.179, 2.3.1.41). Catalysed by 3-oxoacyl-[acyl-carrier-protein] synthase I: CFF01_07255, CFF01_17320; 3-oxoacyl-[acyl-carrier-protein] synthase II: fabF, CFF01_17335.
(14) 3-Oxodecanoyl-[acp] => (3R)-3-Hydroxydecanoyl-[acyl-carrier protein]. (3R)-3-Hydroxydecanoyl-[acyl-carrier protein] + NADP+ <=> 3-Oxodecanoyl-[acp] + NADPH (R04534, EC 1.1.1.100). Catalysed by 3-oxoacyl-[acyl-carrier protein] reductase: fabG, CFF01_17330.
(15) (3R)-3-Hydroxydecanoyl-[acyl-carrier protein] => trans-Dec-2-enoyl-[acp]. (3R)-3-Hydroxydecanoyl-[acyl-carrier protein] <=> trans-Dec-2-enoyl-[acp] + H2O (R04535, EC 4.2.1.59). Catalysed by 3-hydroxyacyl-[acyl-carrier protein] dehydratase / trans-2-decenoyl-[acyl-carrier protein] isomerase: CFF01_10290; 3-hydroxyacyl-[acyl-carrier-protein] dehydratase: fabZ.
(16) trans-Dec-2-enoyl-[acp] => Decanoyl-[acp]. Decanoyl-[acp] + NAD+ <=> trans-Dec-2-enoyl-[acp] + NADH + H+ (R04961, EC 1.3.1.9). Catalysed by enoyl-[acyl-carrier protein] reductase / trans-2-enoyl-CoA reductase (NAD+): CFF01_06785.
(17) Decanoyl-[acp] + Malonyl-[acyl-carrier protein] => 3-Oxododecanoyl-[acp]. Decanoyl-[acp] + Malonyl-[acyl-carrier protein] <=> 3-Oxododecanoyl-[acp] + CO2 + Acyl-carrier protein (R04963, EC 2.3.1.179, 2.3.1.41). Catalysed by 3-oxoacyl-[acyl-carrier-protein] synthase I: CFF01_07255, CFF01_17320; 3-oxoacyl-[acyl-carrier-protein] synthase II: fabF, CFF01_17335.
(18) 3-Oxododecanoyl-[acp] => (3R)-3-Hydroxydodecanoyl-[acyl-carrier protein]. (3R)-3-Hydroxydodecanoyl-[acyl-carrier protein] + NADP+ <=> 3-Oxododecanoyl-[acp] + NADPH + H+ (R04964, EC 1.1.1.100). Catalysed by 3-oxoacyl-[acyl-carrier protein] reductase: fabG, CFF01_17330.
(19) (3R)-3-Hydroxydodecanoyl-[acyl-carrier protein] => trans-Dodec-2-enoyl-[acp]. (3R)-3-Hydroxydodecanoyl-[acyl-carrier protein] <=> trans-Dodec-2-enoyl-[acp] + H2O (R04965, EC 4.2.1.59). Catalysed by 3-hydroxyacyl-[acyl-carrier protein] dehydratase / trans-2-decenoyl-[acyl-carrier protein] isomerase: CFF01_10290; 3-hydroxyacyl-[acyl-carrier-protein] dehydratase: fabZ.
(20) trans-Dodec-2-enoyl-[acp] => Dodecanoyl-[acyl-carrier protein]. Dodecanoyl-[acyl-carrier protein] + NAD+ <=> trans-Dodec-2-enoyl-[acp] + NADH + H+ (R04724, EC 1.3.1.9). Catalysed by enoyl-[acyl-carrier protein] reductase / trans-2-enoyl-CoA reductase (NAD+): CFF01_06785.
(21) Dodecanoyl-[acyl-carrier protein] + Malonyl-[acyl-carrier protein] => 3-Oxotetradecanoyl-[acp]. Dodecanoyl-[acyl-carrier protein] + Malonyl-[acyl-carrier protein] <=> 3-Oxotetradecanoyl-[acp] + CO2 + Acyl-carrier protein (R04726, EC 2.3.1.179, 2.3.1.41). Catalysed by 3-oxoacyl-[acyl-carrier-protein] synthase I: CFF01_07255, CFF01_17320; 3-oxoacyl-[acyl-carrier-protein] synthase II: fabF, CFF01_17335.
(22) 3-Oxotetradecanoyl-[acp] => (3R)-3-Hydroxytetradecanoyl-[acyl-carrier protein]. (3R)-3-Hydroxytetradecanoyl-[acyl-carrier protein] + NADP+ <=> 3-Oxotetradecanoyl-[acp] + NADPH + H+ (R04566, EC 1.1.1.100). Catalysed by 3-oxoacyl-[acyl-carrier protein] reductase: fabG, CFF01_17330.
(23) (3R)-3-Hydroxytetradecanoyl-[acyl-carrier protein] => trans-Tetradec-2-enoyl-[acp]. (3R)-3-Hydroxytetradecanoyl-[acyl-carrier protein] <=> trans-Tetradec-2-enoyl-[acp] + H2O (R04568, EC 4.2.1.59). Catalysed by 3-hydroxyacyl-[acyl-carrier protein] dehydratase / trans-2-decenoyl-[acyl-carrier protein] isomerase: CFF01_10290; 3-hydroxyacyl-[acyl-carrier-protein] dehydratase: fabZ.
(24) trans-Tetradec-2-enoyl-[acp] => Tetradecanoyl-[acp]. Tetradecanoyl-[acp] + NAD+ <=> trans-Tetradec-2-enoyl-[acp] + NADH + H+ (R04966, EC 1.3.1.9). Catalysed by enoyl-[acyl-carrier protein] reductase / trans-2-enoyl-CoA reductase (NAD+): CFF01_06785.
(25) Tetradecanoyl-[acp] + Malonyl-[acyl-carrier protein] => 3-Oxohexadecanoyl-[acp]. Tetradecanoyl-[acp] + Malonyl-[acyl-carrier protein] <=> 3-Oxohexadecanoyl-[acp] + CO2 + Acyl-carrier protein (R04968, EC 2.3.1.179, 2.3.1.41). Catalysed by 3-oxoacyl-[acyl-carrier-protein] synthase I: CFF01_07255, CFF01_17320; 3-oxoacyl-[acyl-carrier-protein] synthase II: fabF, CFF01_17335.
(26) 3-Oxohexadecanoyl-[acp] => (3R)-3-Hydroxypalmitoyl-[acyl-carrier protein]. (3R)-3-Hydroxypalmitoyl-[acyl-carrier protein] + NADP+ <=> 3-Oxohexadecanoyl-[acp] + NADPH + H+ (R04543, EC 1.1.1.100). Catalysed by 3-oxoacyl-[acyl-carrier protein] reductase: fabG, CFF01_17330.
(27) (3R)-3-Hydroxypalmitoyl-[acyl-carrier protein] => trans-Hexadec-2-enoyl-[acp]. (3R)-3-Hydroxypalmitoyl-[acyl-carrier protein] <=> trans-Hexadec-2-enoyl-[acp] + H2O (R04544, EC 4.2.1.59). Catalysed by 3-hydroxyacyl-[acyl-carrier protein] dehydratase / trans-2-decenoyl-[acyl-carrier protein] isomerase: CFF01_10290; 3-hydroxyacyl-[acyl-carrier-protein] dehydratase: fabZ.
(28) trans-Hexadec-2-enoyl-[acp] => Hexadecanoyl-[acp]. Hexadecanoyl-[acp] + NAD+ <=> trans-Hexadec-2-enoyl-[acp] + NADH + H+ (R04969, EC 1.3.1.9). Catalysed by enoyl-[acyl-carrier protein] reductase / trans-2-enoyl-CoA reductase (NAD+): CFF01_06785.

Reaction sequence 2 (genes listed for only part of it):
(1) Palmitoyl-CoA => trans-Hexadec-2-enoyl-CoA. Palmitoyl-CoA + FAD <=> trans-Hexadec-2-enoyl-CoA + FADH2 (R01279, EC 1.3.99.-). Catalysed by acyl-CoA dehydrogenase: CFF01_04265, fadE (CFF01_08740), CFF01_09070.
(2) trans-Hexadec-2-enoyl-CoA <=> (S)-3-Hydroxyhexadecanoyl-CoA. (S)-3-Hydroxyhexadecanoyl-CoA <=> trans-Hexadec-2-enoyl-CoA + H2O (R04738, EC 4.2.1.17). Catalysed by enoyl-CoA hydratase: CFF01_02730; 3-hydroxyacyl-CoA dehydrogenase / enoyl-CoA hydratase / 3-hydroxybutyryl-CoA epimerase: fadJ (CFF01_07180); 3-hydroxyacyl-CoA dehydrogenase / enoyl-CoA hydratase / 3-hydroxybutyryl-CoA epimerase / enoyl-CoA isomerase: fadB (CFF01_00100).
(3) (S)-3-Hydroxyhexadecanoyl-CoA <=> 3-Oxopalmitoyl-CoA. (S)-3-Hydroxyhexadecanoyl-CoA + NAD+ <=> 3-Oxopalmitoyl-CoA + NADH + H+ (R04737, EC 1.1.1.35). Catalysed by 3-hydroxyacyl-CoA dehydrogenase / enoyl-CoA hydratase / 3-hydroxybutyryl-CoA epimerase: fadJ; 3-hydroxyacyl-CoA dehydrogenase / enoyl-CoA hydratase / 3-hydroxybutyryl-CoA epimerase / enoyl-CoA isomerase: fadB.
(4) 3-Oxopalmitoyl-CoA <=> Tetradecanoyl-CoA + Acetyl-CoA. Tetradecanoyl-CoA + Acetyl-CoA <=> CoA + 3-Oxopalmitoyl-CoA (R03991, EC 2.3.1.16). Catalysed by acetyl-CoA acyltransferase: CFF01_00095, fadI (CFF01_07175).
(5) Tetradecanoyl-CoA => trans-Tetradec-2-enoyl-CoA. Tetradecanoyl-CoA + FAD <=> trans-Tetradec-2-enoyl-CoA + FADH2 (R03990, EC 1.3.99.-). Catalysed by acyl-CoA dehydrogenase: CFF01_04265, fadE, CFF01_09070.
(6) trans-Tetradec-2-enoyl-CoA <=> (S)-3-Hydroxytetradecanoyl-CoA. (S)-3-Hydroxytetradecanoyl-CoA <=> trans-Tetradec-2-enoyl-CoA + H2O (R04740, EC 4.2.1.17). Catalysed by enoyl-CoA hydratase: CFF01_02730; 3-hydroxyacyl-CoA dehydrogenase / enoyl-CoA hydratase / 3-hydroxybutyryl-CoA epimerase: fadJ; 3-hydroxyacyl-CoA dehydrogenase / enoyl-CoA hydratase / 3-hydroxybutyryl-CoA epimerase / enoyl-CoA isomerase: fadB.
(7) (S)-3-Hydroxytetradecanoyl-CoA <=> 3-Oxotetradecanoyl-CoA. (S)-3-Hydroxytetradecanoyl-CoA + NAD+ <=> 3-Oxotetradecanoyl-CoA + NADH (R04739, EC 1.1.1.35). Catalysed by 3-hydroxyacyl-CoA dehydrogenase / enoyl-CoA hydratase / 3-hydroxybutyryl-CoA epimerase: fadJ; 3-hydroxyacyl-CoA dehydrogenase / enoyl-CoA hydratase / 3-hydroxybutyryl-CoA epimerase / enoyl-CoA isomerase: fadB.
(8) 3-Oxotetradecanoyl-CoA <=> Lauroyl-CoA + Acetyl-CoA. Lauroyl-CoA + Acetyl-CoA <=> CoA + 3-Oxotetradecanoyl-CoA (R03858, EC 2.3.1.16). Catalysed by acetyl-CoA acyltransferase: CFF01_00095, fadI.
(9) Lauroyl-CoA => 2-trans-Dodecenoyl-CoA. Lauroyl-CoA + FAD <=> 2-trans-Dodecenoyl-CoA + FADH2 (R03857, EC 1.3.99.-). Catalysed by acyl-CoA dehydrogenase: CFF01_04265, fadE, CFF01_09070.
(10) 2-trans-Dodecenoyl-CoA <=> (S)-3-Hydroxydodecanoyl-CoA. (S)-3-Hydroxydodecanoyl-CoA <=> 2-trans-Dodecenoyl-CoA + H2O (R04170, EC 4.2.1.17). Catalysed by enoyl-CoA hydratase: CFF01_02730; 3-hydroxyacyl-CoA dehydrogenase / enoyl-CoA hydratase / 3-hydroxybutyryl-CoA epimerase: fadJ; 3-hydroxyacyl-CoA dehydrogenase / enoyl-CoA hydratase / 3-hydroxybutyryl-CoA epimerase / enoyl-CoA isomerase: fadB.
(11) (S)-3-Hydroxydodecanoyl-CoA <=> 3-Oxododecanoyl-CoA. (S)-3-Hydroxydodecanoyl-CoA + NAD+ <=> 3-Oxododecanoyl-CoA + NADH + H+ (R04741, EC 1.1.1.35). Catalysed by 3-hydroxyacyl-CoA dehydrogenase / enoyl-CoA hydratase / 3-hydroxybutyryl-CoA epimerase: fadJ; 3-hydroxyacyl-CoA dehydrogenase / enoyl-CoA hydratase / 3-hydroxybutyryl-CoA epimerase / enoyl-CoA isomerase: fadB.
(12) 3-Oxododecanoyl-CoA <=> Decanoyl-CoA + Acetyl-CoA. Decanoyl-CoA + Acetyl-CoA <=> CoA + 3-Oxododecanoyl-CoA (R04742, EC 2.3.1.16). Catalysed by acetyl-CoA acyltransferase: CFF01_00095, fadI.
(13) Decanoyl-CoA => trans-Dec-2-enoyl-CoA. Decanoyl-CoA + FAD <=> trans-Dec-2-enoyl-CoA + FADH2 (R04754, EC 1.3.99.-). Catalysed by acyl-CoA dehydrogenase: CFF01_04265, fadE, CFF01_09070.
(14) trans-Dec-2-enoyl-CoA <=> (S)-Hydroxydecanoyl-CoA. (S)-Hydroxydecanoyl-CoA <=> trans-Dec-2-enoyl-CoA + H2O (R04744, EC 4.2.1.17). Catalysed by enoyl-CoA hydratase: CFF01_02730; 3-hydroxyacyl-CoA dehydrogenase / enoyl-CoA hydratase / 3-hydroxybutyryl-CoA epimerase: fadJ; 3-hydroxyacyl-CoA dehydrogenase / enoyl-CoA hydratase / 3-hydroxybutyryl-CoA epimerase / enoyl-CoA isomerase: fadB.
(15) (S)-Hydroxydecanoyl-CoA <=> 3-Oxodecanoyl-CoA. Reaction R04743. No gene is listed for this step.
(16) 3-Oxodecanoyl-CoA <=> Octanoyl-CoA + Acetyl-CoA. Octanoyl-CoA + Acetyl-CoA <=> CoA + 3-Oxodecanoyl-CoA (R03778, EC 2.3.1.16). Catalysed by acetyl-CoA acyltransferase: CFF01_00095, fadI.
(17) Octanoyl-CoA => trans-Oct-2-enoyl-CoA. Octanoyl-CoA + FAD <=> trans-Oct-2-enoyl-CoA + FADH2 (R03777, EC 1.3.99.-). Catalysed by acyl-CoA dehydrogenase: CFF01_04265, fadE, CFF01_09070.
(18) trans-Oct-2-enoyl-CoA <=> (S)-3-Hydroxyoctanoyl-CoA. (S)-3-Hydroxyoctanoyl-CoA <=> trans-Oct-2-enoyl-CoA + H2O (R04746, EC 4.2.1.17). Catalysed by enoyl-CoA hydratase: CFF01_02730; 3-hydroxyacyl-CoA dehydrogenase / enoyl-CoA hydratase / 3-hydroxybutyryl-CoA epimerase: fadJ; 3-hydroxyacyl-CoA dehydrogenase / enoyl-CoA hydratase / 3-hydroxybutyryl-CoA epimerase / enoyl-CoA isomerase: fadB.
(19) (S)-3-Hydroxyoctanoyl-CoA <=> 3-Oxooctanoyl-CoA. (S)-3-Hydroxyoctanoyl-CoA + NAD+ <=> 3-Oxooctanoyl-CoA + NADH + H+ (R04745, EC 1.1.1.35). Catalysed by 3-hydroxyacyl-CoA dehydrogenase / enoyl-CoA hydratase / 3-hydroxybutyryl-CoA epimerase: fadJ; 3-hydroxyacyl-CoA dehydrogenase / enoyl-CoA hydratase / 3-hydroxybutyryl-CoA epimerase / enoyl-CoA isomerase: fadB.
(20) 3-Oxooctanoyl-CoA <=> Hexanoyl-CoA + Acetyl-CoA. Hexanoyl-CoA + Acetyl-CoA <=> CoA + 3-Oxooctanoyl-CoA (R04747, EC 2.3.1.16). Catalysed by acetyl-CoA acyltransferase: CFF01_00095, fadI.
(21) Hexanoyl-CoA => trans-Hex-2-enoyl-CoA. Hexanoyl-CoA + FAD <=> trans-Hex-2-enoyl-CoA + FADH2 (R04751, EC 1.3.99.-). Catalysed by acyl-CoA dehydrogenase: CFF01_04265, fadE, CFF01_09070.
(22) trans-Hex-2-enoyl-CoA <=> (S)-Hydroxyhexanoyl-CoA. (S)-Hydroxyhexanoyl-CoA <=> trans-Hex-2-enoyl-CoA + H2O (R04749, EC 4.2.1.17). Catalysed by enoyl-CoA hydratase: CFF01_02730; 3-hydroxyacyl-CoA dehydrogenase / enoyl-CoA hydratase / 3-hydroxybutyryl-CoA epimerase: fadJ; 3-hydroxyacyl-CoA dehydrogenase / enoyl-CoA hydratase / 3-hydroxybutyryl-CoA epimerase / enoyl-CoA isomerase: fadB.
(23) (S)-Hydroxyhexanoyl-CoA <=> 3-Oxohexanoyl-CoA. (S)-Hydroxyhexanoyl-CoA + NAD+ <=> 3-Oxohexanoyl-CoA + NADH + H+ (R04748, EC 1.1.1.35). Catalysed by 3-hydroxyacyl-CoA dehydrogenase / enoyl-CoA hydratase / 3-hydroxybutyryl-CoA epimerase: fadJ; 3-hydroxyacyl-CoA dehydrogenase / enoyl-CoA hydratase / 3-hydroxybutyryl-CoA epimerase / enoyl-CoA isomerase: fadB.
(24) 3-Oxohexanoyl-CoA <=> Butanoyl-CoA + Acetyl-CoA. Acetyl-CoA + Butanoyl-CoA <=> CoA + 3-Oxohexanoyl-CoA (R01177, EC 2.3.1.16, 2.3.1.9). Catalysed by acetyl-CoA C-acetyltransferase: CFF01_11015; acetyl-CoA acyltransferase: CFF01_00095, fadI.
(25) Butanoyl-CoA <=> Crotonoyl-CoA. Butanoyl-CoA + FAD <=> FADH2 + Crotonoyl-CoA (R01175, EC 1.3.99.-). Catalysed by acyl-CoA dehydrogenase: CFF01_04265, fadE, CFF01_09070.
(26) Crotonoyl-CoA <=> (S)-3-Hydroxybutanoyl-CoA. (S)-3-Hydroxybutanoyl-CoA <=> Crotonoyl-CoA + H2O (R03026, EC 4.2.1.17). Catalysed by enoyl-CoA hydratase: CFF01_02730; 3-hydroxyacyl-CoA dehydrogenase / enoyl-CoA hydratase / 3-hydroxybutyryl-CoA epimerase: fadJ; 3-hydroxyacyl-CoA dehydrogenase / enoyl-CoA hydratase / 3-hydroxybutyryl-CoA epimerase / enoyl-CoA isomerase: fadB.
(27) (S)-3-Hydroxybutanoyl-CoA <=> Acetoacetyl-CoA. (S)-3-Hydroxybutanoyl-CoA + NAD+ <=> Acetoacetyl-CoA + NADH + H+ (R01975, EC 1.1.1.35). Catalysed by 3-hydroxyacyl-CoA dehydrogenase / enoyl-CoA hydratase / 3-hydroxybutyryl-CoA epimerase: fadJ; 3-hydroxyacyl-CoA dehydrogenase / enoyl-CoA hydratase / 3-hydroxybutyryl-CoA epimerase / enoyl-CoA isomerase: fadB.
(28) Acetoacetyl-CoA <=> Acetyl-CoA. 2 Acetyl-CoA <=> CoA + Acetoacetyl-CoA (R00238, EC 2.3.1.16, 2.3.1.9). Catalysed by acetyl-CoA C-acetyltransferase: CFF01_11015; acetyl-CoA acyltransferase: CFF01_00095, fadI.

Reaction sequence 3 (genes listed for only part of it):
(1) Acetyl-CoA => Malonyl-CoA. ATP + Acetyl-CoA + HCO3- <=> ADP + Orthophosphate + Malonyl-CoA (R00742, EC 6.4.1.2). Catalysed by acetyl-CoA carboxylase, biotin carboxylase subunit: accC (CFF01_16575); acetyl-CoA carboxylase biotin carboxyl carrier protein: accB (CFF01_16570).
(2) Malonyl-CoA => Malonyl-[acyl-carrier protein]. Malonyl-CoA + Acyl-carrier protein <=> CoA + Malonyl-[acyl-carrier protein] (R01626, EC 2.3.1.39). Catalysed by [acyl-carrier-protein] S-malonyltransferase: fabD (CFF01_11330).
(3) From the substrate of step 1: Acetyl-CoA => Acetyl-[acyl-carrier protein]. Reaction R01624. No gene is listed for this step.
(4) Acetyl-[acyl-carrier protein] + Malonyl-[acyl-carrier protein] => Acetoacetyl-[acp]. Reaction R04355 (CFF01_07255, CFF01_17320, fabF, CFF01_17335), as in step 1 of reaction sequence 1.
* Alternative to steps 3-4: Acetyl-CoA + Malonyl-[acyl-carrier protein] => Acetoacetyl-[acp]. Acetyl-CoA + Malonyl-[acyl-carrier protein] <=> Acetoacetyl-[acp] + CoA + CO2 (R10707, EC 2.3.1.180). Catalysed by 3-oxoacyl-[acyl-carrier-protein] synthase III: CFF01_07475, CFF01_11335.

Further reactions:
* Hexadecanoic acid => Palmitoyl-CoA. ATP + Hexadecanoic acid + CoA <=> AMP + Palmitoyl-CoA + Diphosphate (R01280, EC 6.2.1.3). Catalysed by long-chain-fatty-acid---CoA ligase: CFF01_03920, CFF01_06270, CFF01_08280, CFF01_17230, CFF01_18705.
* Hexadecanoyl-[acp] => 3-Oxostearoyl-[acp]. Hexadecanoyl-[acp] + Malonyl-[acyl-carrier protein] <=> 3-Oxostearoyl-[acp] + Acyl-carrier protein + CO2 (R07762, EC 2.3.1.179, 2.3.1.41). Catalysed by 3-oxoacyl-[acyl-carrier-protein] synthase I: CFF01_07255, CFF01_17320; 3-oxoacyl-[acyl-carrier-protein] synthase II: fabF, CFF01_17335.
* 3-Oxostearoyl-[acp] => (3R)-3-Hydroxyoctadecanoyl-[acyl-carrier protein]. 3-Oxostearoyl-[acp] + NADPH + H+ <=> (3R)-3-Hydroxyoctadecanoyl-[acyl-carrier protein] + NADP+ (R07763, EC 1.1.1.100). Catalysed by 3-oxoacyl-[acyl-carrier protein] reductase: fabG, CFF01_17330.
* (3R)-3-Hydroxyoctadecanoyl-[acyl-carrier protein] => (2E)-Octadecenoyl-[acp]. (3R)-3-Hydroxyoctadecanoyl-[acyl-carrier protein] <=> (2E)-Octadecenoyl-[acp] + H2O (R07764, EC 2.3.1.-, 4.2.1.-). Catalysed by 3-hydroxyacyl-[acyl-carrier-protein] dehydratase: fabZ.
* Links Stearoyl-CoA and Oleoyl-CoA. Stearoyl-CoA + 2 Ferrocytochrome b5 + Oxygen + 2 H+ <=> Oleoyl-CoA + 2 Ferricytochrome b5 + 2 H2O (R02222, EC 1.14.19.1). Catalysed by stearoyl-CoA desaturase (Delta-9 desaturase): CFF01_00635.

Name of this pathway: Fatty acid metabolism - Shewanella marisflavi
KEGG pathway smav01212
Class: Pathway map

Modules complete in this genome:
* beta-Oxidation, acyl-CoA synthesis (M00086)
* Fatty acid biosynthesis, elongation (M00083)
* beta-Oxidation (M00087)
